One subsystem of Generic genome-scale metabolic model of Homo sapiens (QuantitativeBiology/ai-hackathon-humangem), a genome-scale metabolic model of Homo sapiens: 35 reactions and 18 genes.

- albumin + 608 ATP + 1216 H2O => 608 ADP + 63 alanine + 27 arginine + 17 asparagine + 36 aspartate + 35 cysteine + 62 glutamate + 20 glutamine + 13 glycine + 619 H+ + 16 histidine + 9 isoleucine + 64 leucine + 60 lysine + 7 methionine + 35 phenylalanine + 608 Pi + 24 proline + 28 serine + 29 threonine + 2 tryptophan + 19 tyrosine + 43 valine in the cytosol. albumin (albumin), encoded by ALB.
- albumin + 608 ATP + 1216 H2O => 608 ADP + 63 alanine + 27 arginine + 17 asparagine + 36 aspartate + 35 cysteine + 62 glutamate + 20 glutamine + 13 glycine + 619 H+ + 16 histidine + 9 isoleucine + 64 leucine + 60 lysine + 7 methionine + 35 phenylalanine + 608 Pi + 24 proline + 28 serine + 29 threonine + 2 tryptophan + 19 tyrosine + 43 valine in the lysosome. albumin phosphorylation, encoded by CTSA or CTSG or LGMN or CTSZ or CTSH or CTSC or CTSD or CTSL or CTSV or CTSK or CTSS or CTSB or TPP1 or CTSW or CTSF or CTSE or CTSO.
- antichymotrypsin + 422 ATP + 844 H2O => 422 ADP + 34 alanine + 16 arginine + 19 asparagine + 25 aspartate + 3 cysteine + 29 glutamate + 17 glutamine + 16 glycine + 434 H+ + 9 histidine + 20 isoleucine + 59 leucine + 26 lysine + 14 methionine + 25 phenylalanine + 422 Pi + 16 proline + 30 serine + 29 threonine + 3 tryptophan + 9 tyrosine + 24 valine in the cytosol. antichymotrypsin phosphorylation, no gene assigned.
- antichymotrypsin + 422 ATP + 844 H2O => 422 ADP + 34 alanine + 16 arginine + 19 asparagine + 25 aspartate + 3 cysteine + 29 glutamate + 17 glutamine + 16 glycine + 434 H+ + 9 histidine + 20 isoleucine + 59 leucine + 26 lysine + 14 methionine + 25 phenylalanine + 422 Pi + 16 proline + 30 serine + 29 threonine + 3 tryptophan + 9 tyrosine + 24 valine in the lysosome. antichymotrypsin phosphorylation, encoded by CTSA or CTSG or LGMN or CTSZ or CTSH or CTSC or CTSD or CTSL or CTSV or CTSK or CTSS or CTSB or TPP1 or CTSW or CTSF or CTSE or CTSO.
- antitrypsin + 417 ATP + 834 H2O => 417 ADP + 26 alanine + 7 arginine + 19 asparagine + 24 aspartate + 3 cysteine + 32 glutamate + 18 glutamine + 24 glycine + 432 H+ + 13 histidine + 20 isoleucine + 51 leucine + 34 lysine + 10 methionine + 27 phenylalanine + 417 Pi + 19 proline + 25 serine + 30 threonine + 3 tryptophan + 6 tyrosine + 27 valine in the cytosol. antitrypsin phosphorylation, no gene assigned.
- antitrypsin + 417 ATP + 834 H2O => 417 ADP + 26 alanine + 7 arginine + 19 asparagine + 24 aspartate + 3 cysteine + 32 glutamate + 18 glutamine + 24 glycine + 432 H+ + 13 histidine + 20 isoleucine + 51 leucine + 34 lysine + 10 methionine + 27 phenylalanine + 417 Pi + 19 proline + 25 serine + 30 threonine + 3 tryptophan + 6 tyrosine + 27 valine in the lysosome. antitrypsin phosphorylation, encoded by CTSA or CTSG or LGMN or CTSZ or CTSH or CTSC or CTSD or CTSL or CTSV or CTSK or CTSS or CTSB or TPP1 or CTSW or CTSF or CTSE or CTSO.
- apoB100 + 4560 ATP + 9120 H2O => 4560 ADP + 275 alanine + 150 arginine + 247 asparagine + 233 aspartate + 25 cysteine + 298 glutamate + 230 glutamine + 207 glycine + 4584 H+ + 115 histidine + 285 isoleucine + 533 leucine + 357 lysine + 79 methionine + 224 phenylalanine + 4560 Pi + 171 proline + 392 serine + 300 threonine + 37 tryptophan + 151 tyrosine + 252 valine in the cytosol. apoB100 phosphorylation, no gene assigned.
- apoB100 + 4560 ATP + 9120 H2O => 4560 ADP + 275 alanine + 150 arginine + 247 asparagine + 233 aspartate + 25 cysteine + 298 glutamate + 230 glutamine + 207 glycine + 4584 H+ + 115 histidine + 285 isoleucine + 533 leucine + 357 lysine + 79 methionine + 224 phenylalanine + 4560 Pi + 171 proline + 392 serine + 300 threonine + 37 tryptophan + 151 tyrosine + 252 valine in the lysosome. apoB100 phosphorylation, encoded by CTSA or CTSG or LGMN or CTSZ or CTSH or CTSC or CTSD or CTSL or CTSV or CTSK or CTSS or CTSB or TPP1 or CTSW or CTSF or CTSE or CTSO.
- apo-[ACP] + 123 ATP + 246 H2O => 123 ADP + 11 alanine + 9 arginine + asparagine + 8 aspartate + 2 cysteine + 5 glutamate + 7 glutamine + 6 glycine + 123 H+ + histidine + 4 isoleucine + 20 leucine + 4 lysine + 5 methionine + 3 phenylalanine + 123 Pi + 9 proline + 8 serine + 6 threonine + 4 tyrosine + 11 valine in the cytosol. apo-[ACP] phosphorylation, no gene assigned.
- 86 ATP + 172 H2O + mitoApo-[ACP] => 86 ADP + 3 alanine + arginine + asparagine + 13 aspartate + cysteine + 9 glutamate + 3 glutamine + 3 glycine + 100 H+ + histidine + 8 isoleucine + 10 leucine + 7 lysine + 5 methionine + 3 phenylalanine + 86 Pi + 5 proline + 3 serine + threonine + 4 tyrosine + 6 valine in the mitochondria. mitoApo-[ACP] phosphorylation, no gene assigned.
- apoC1 + 82 ATP + 164 H2O => 82 ADP + 5 alanine + 4 arginine + asparagine + 4 aspartate + 8 glutamate + 3 glutamine + 3 glycine + 81 H+ + 4 isoleucine + 12 leucine + 9 lysine + 2 methionine + 4 phenylalanine + 82 Pi + 4 proline + 9 serine + 3 threonine + tryptophan + 7 valine in the cytosol. apoC1 phosphorylation, no gene assigned.
- apoC2 + 100 ATP + 200 H2O => 100 ADP + 7 alanine + 2 arginine + asparagine + 4 aspartate + 8 glutamate + 8 glutamine + 5 glycine + 104 H+ + isoleucine + 15 leucine + 6 lysine + 3 methionine + 4 phenylalanine + 100 Pi + 5 proline + 9 serine + 10 threonine + tryptophan + 5 tyrosine + 7 valine in the cytosol. apoC2 phosphorylation, no gene assigned.
- apoC3 + 98 ATP + 196 H2O => 98 ADP + 15 alanine + 4 arginine + 7 aspartate + 5 glutamate + 6 glutamine + 3 glycine + 100 H+ + histidine + 11 leucine + 6 lysine + 3 methionine + 4 phenylalanine + 98 Pi + 3 proline + 12 serine + 5 threonine + 3 tryptophan + 2 tyrosine + 9 valine in the cytosol. apoC3 phosphorylation, no gene assigned.
- 2673 ATP + fibrinogen + 5346 H2O => 2673 ADP + 134 alanine + 134 arginine + 138 asparagine + 176 aspartate + 48 cysteine + 186 glutamate + 110 glutamine + 262 glycine + 2747 H+ + 62 histidine + 104 isoleucine + 166 leucine + 154 lysine + 48 methionine + 98 phenylalanine + 2673 Pi + 114 proline + 278 serine + 182 threonine + 60 tryptophan + 98 tyrosine + 122 valine in the cytosol. fibrinogen phosphorylation, no gene assigned.
- 2673 ATP + fibrinogen + 5346 H2O => 2673 ADP + 134 alanine + 134 arginine + 138 asparagine + 176 aspartate + 48 cysteine + 186 glutamate + 110 glutamine + 262 glycine + 2747 H+ + 62 histidine + 104 isoleucine + 166 leucine + 154 lysine + 48 methionine + 98 phenylalanine + 2673 Pi + 114 proline + 278 serine + 182 threonine + 60 tryptophan + 98 tyrosine + 122 valine in the lysosome. fibrinogen phosphorylation, encoded by CTSA or CTSG or LGMN or CTSZ or CTSH or CTSC or CTSD or CTSL or CTSV or CTSK or CTSS or CTSB or TPP1 or CTSW or CTSF or CTSE or CTSO.
- 405 ATP + 810 H2O + haptoglobin => 405 ADP + 30 alanine + 9 arginine + 21 asparagine + 25 aspartate + 12 cysteine + 25 glutamate + 17 glutamine + 31 glycine + 411 H+ + 13 histidine + 18 isoleucine + 31 leucine + 35 lysine + 5 methionine + 8 phenylalanine + 405 Pi + 21 proline + 18 serine + 22 threonine + 8 tryptophan + 21 tyrosine + 36 valine in the cytosol. haptoglobin phosphorylation, no gene assigned.
- 405 ATP + 810 H2O + haptoglobin => 405 ADP + 30 alanine + 9 arginine + 21 asparagine + 25 aspartate + 12 cysteine + 25 glutamate + 17 glutamine + 31 glycine + 411 H+ + 13 histidine + 18 isoleucine + 31 leucine + 35 lysine + 5 methionine + 8 phenylalanine + 405 Pi + 21 proline + 18 serine + 22 threonine + 8 tryptophan + 21 tyrosine + 36 valine in the lysosome. haptoglobin phosphorylation, encoded by CTSA or CTSG or LGMN or CTSZ or CTSH or CTSC or CTSD or CTSL or CTSV or CTSK or CTSS or CTSB or TPP1 or CTSW or CTSF or CTSE or CTSO.
- 809 ATP + 1618 H2O + plasminogen => 809 ADP + 37 alanine + 42 arginine + 40 asparagine + 36 aspartate + 48 cysteine + 56 glutamate + 31 glutamine + 62 glycine + 810 H+ + 24 histidine + 22 isoleucine + 48 leucine + 49 lysine + 11 methionine + 21 phenylalanine + 809 Pi + 69 proline + 56 serine + 61 threonine + 19 tryptophan + 30 tyrosine + 48 valine in the cytosol. plasminogen phosphorylation, no gene assigned.
- 809 ATP + 1618 H2O + plasminogen => 809 ADP + 37 alanine + 42 arginine + 40 asparagine + 36 aspartate + 48 cysteine + 56 glutamate + 31 glutamine + 62 glycine + 810 H+ + 24 histidine + 22 isoleucine + 48 leucine + 49 lysine + 11 methionine + 21 phenylalanine + 809 Pi + 69 proline + 56 serine + 61 threonine + 19 tryptophan + 30 tyrosine + 48 valine in the lysosome. plasminogen phosphorylation, encoded by CTSA or CTSG or LGMN or CTSZ or CTSH or CTSC or CTSD or CTSL or CTSV or CTSK or CTSS or CTSB or TPP1 or CTSW or CTSF or CTSE or CTSO.
- 621 ATP + 1242 H2O + prothrombin => 621 ADP + 42 alanine + 44 arginine + 25 asparagine + 35 aspartate + 26 cysteine + 51 glutamate + 26 glutamine + 49 glycine + 634 H+ + 13 histidine + 22 isoleucine + 51 leucine + 29 lysine + 9 methionine + 21 phenylalanine + 621 Pi + 33 proline + 38 serine + 36 threonine + 14 tryptophan + 21 tyrosine + 37 valine in the cytosol. prothrombin phosphorylation, no gene assigned.
- 621 ATP + 1242 H2O + prothrombin => 621 ADP + 42 alanine + 44 arginine + 25 asparagine + 35 aspartate + 26 cysteine + 51 glutamate + 26 glutamine + 49 glycine + 634 H+ + 13 histidine + 22 isoleucine + 51 leucine + 29 lysine + 9 methionine + 21 phenylalanine + 621 Pi + 33 proline + 38 serine + 36 threonine + 14 tryptophan + 21 tyrosine + 37 valine in the lysosome. prothrombin phosphorylation, encoded by CTSA or CTSG or LGMN or CTSZ or CTSH or CTSC or CTSD or CTSL or CTSV or CTSK or CTSS or CTSB or TPP1 or CTSW or CTSF or CTSE or CTSO.
- MAM00186c + 697 ATP + 1394 H2O => 697 ADP + 61 alanine + 27 arginine + 34 asparagine + 45 aspartate + 40 cysteine + 42 glutamate + 17 glutamine + 52 glycine + 699 H+ + 19 histidine + 15 isoleucine + 65 leucine + 58 lysine + 10 methionine + 28 phenylalanine + 697 Pi + 32 proline + 41 serine + 30 threonine + 8 tryptophan + 26 tyrosine + 48 valine in the cytosol. [apotransferin] phosphorylation, no gene assigned.
- MAM00186l + 697 ATP + 1394 H2O => 697 ADP + 61 alanine + 27 arginine + 34 asparagine + 45 aspartate + 40 cysteine + 42 glutamate + 17 glutamine + 52 glycine + 699 H+ + 19 histidine + 15 isoleucine + 65 leucine + 58 lysine + 10 methionine + 28 phenylalanine + 697 Pi + 32 proline + 41 serine + 30 threonine + 8 tryptophan + 26 tyrosine + 48 valine in the lysosome. [apotransferin] phosphorylation, encoded by CTSA or CTSG or LGMN or CTSZ or CTSH or CTSC or CTSD or CTSL or CTSV or CTSK or CTSS or CTSB or TPP1 or CTSW or CTSF or CTSE or CTSO.
- apoE + 316 ATP + 632 H2O => 316 ADP + 39 alanine + 34 arginine + asparagine + 11 aspartate + 2 cysteine + 40 glutamate + 32 glutamine + 18 glycine + 320 H+ + 2 histidine + 2 isoleucine + 41 leucine + 13 lysine + 8 methionine + 4 phenylalanine + 316 Pi + 8 proline + 14 serine + 12 threonine + 8 tryptophan + 4 tyrosine + 24 valine in the cytosol. apoE phosphorylation, no gene assigned.
- apoE + 316 ATP + 632 H2O => 316 ADP + 39 alanine + 34 arginine + asparagine + 11 aspartate + 2 cysteine + 40 glutamate + 32 glutamine + 18 glycine + 320 H+ + 2 histidine + 2 isoleucine + 41 leucine + 13 lysine + 8 methionine + 4 phenylalanine + 316 Pi + 8 proline + 14 serine + 12 threonine + 8 tryptophan + 4 tyrosine + 24 valine in the lysosome. apoE phosphorylation, encoded by CTSA or CTSG or LGMN or CTSZ or CTSH or CTSC or CTSD or CTSL or CTSV or CTSK or CTSS or CTSB or TPP1 or CTSW or CTSF or CTSE or CTSO.
- apoA1 + 266 ATP + 532 H2O => 266 ADP + 23 alanine + 17 arginine + 5 asparagine + 16 aspartate + 30 glutamate + 19 glutamine + 11 glycine + 273 H+ + 6 histidine + 41 leucine + 22 lysine + 4 methionine + 8 phenylalanine + 266 Pi + 10 proline + 16 serine + 12 threonine + 5 tryptophan + 7 tyrosine + 15 valine in the cytosol. apoA1 phosphorylation, no gene assigned.
- apoA1 + 266 ATP + 532 H2O => 266 ADP + 23 alanine + 17 arginine + 5 asparagine + 16 aspartate + 30 glutamate + 19 glutamine + 11 glycine + 273 H+ + 6 histidine + 41 leucine + 22 lysine + 4 methionine + 8 phenylalanine + 266 Pi + 10 proline + 16 serine + 12 threonine + 5 tryptophan + 7 tyrosine + 15 valine in the lysosome. apoA1 phosphorylation, encoded by CTSA or CTSG or LGMN or CTSZ or CTSH or CTSC or CTSD or CTSL or CTSV or CTSK or CTSS or CTSB or TPP1 or CTSW or CTSF or CTSE or CTSO.
- 284 ATP + 568 H2O + STAR => 284 ADP + 21 alanine + 20 arginine + 11 asparagine + 10 aspartate + 5 cysteine + 22 glutamate + 17 glutamine + 21 glycine + 277 H+ + 6 histidine + 10 isoleucine + 31 leucine + 19 lysine + 12 methionine + 6 phenylalanine + 284 Pi + 12 proline + 20 serine + 12 threonine + 5 tryptophan + 4 tyrosine + 21 valine in the lysosome. STAR phosphorylation, encoded by CTSA or CTSG or LGMN or CTSZ or CTSH or CTSC or CTSD or CTSL or CTSV or CTSK or CTSS or CTSB or TPP1 or CTSW or CTSF or CTSE or CTSO.
- 192 ATP + GM2A + 384 H2O => 192 ADP + 10 alanine + 4 arginine + 3 asparagine + 9 aspartate + 8 cysteine + 11 glutamate + 4 glutamine + 13 glycine + 197 H+ + 3 histidine + 12 isoleucine + 28 leucine + 11 lysine + 4 methionine + 5 phenylalanine + 192 Pi + 19 proline + 20 serine + 10 threonine + 3 tryptophan + 4 tyrosine + 12 valine in the lysosome. GM2A phosphorylation, encoded by CTSA or CTSG or LGMN or CTSZ or CTSH or CTSC or CTSD or CTSL or CTSV or CTSK or CTSS or CTSB or TPP1 or CTSW or CTSF or CTSE or CTSO.
- apocytochrome-C + 324 ATP + 648 H2O => 324 ADP + 38 alanine + 23 arginine + 5 asparagine + 14 aspartate + 6 cysteine + 15 glutamate + 7 glutamine + 28 glycine + 316 H+ + 10 histidine + 6 isoleucine + 37 leucine + 14 lysine + 14 methionine + 10 phenylalanine + 324 Pi + 26 proline + 25 serine + 10 threonine + 3 tryptophan + 14 tyrosine + 20 valine in the lysosome. apocytochrome-C phosphorylation, encoded by CTSA or CTSG or LGMN or CTSZ or CTSH or CTSC or CTSD or CTSL or CTSV or CTSK or CTSS or CTSB or TPP1 or CTSW or CTSF or CTSE or CTSO.
- 349 ATP + glycogenin + 698 H2O => 349 ADP + 22 alanine + 12 arginine + 12 asparagine + 26 aspartate + 6 cysteine + 15 glutamate + 14 glutamine + 18 glycine + 360 H+ + 9 histidine + 12 isoleucine + 39 leucine + 18 lysine + 8 methionine + 20 phenylalanine + 349 Pi + 15 proline + 31 serine + 25 threonine + 7 tryptophan + 13 tyrosine + 28 valine in the cytosol. very-long-chain (3R)-3-hydroxyacyl-CoA dehydratase (glycogenin) (EC 4.2.1.134), no gene assigned. PMID 10395894, 10721716, 15489334, 8602861, 8661012.
- apoB48 + 4562 ATP + 9124 H2O => 4562 ADP + 276 alanine + 150 arginine + 245 asparagine + 234 aspartate + 24 cysteine + 297 glutamate + 231 glutamine + 207 glycine + 4587 H+ + 114 histidine + 287 isoleucine + 536 leucine + 356 lysine + 79 methionine + 224 phenylalanine + 4562 Pi + 171 proline + 393 serine + 299 threonine + 37 tryptophan + 153 tyrosine + 250 valine in the lysosome. apoB48 phosphorylation, encoded by CTSA or CTSG or LGMN or CTSZ or CTSH or CTSC or CTSD or CTSL or CTSV or CTSK or CTSS or CTSB or TPP1 or CTSW or CTSF or CTSE or CTSO.
- 474 ATP + 948 H2O + LPL => 474 ADP + 34 alanine + 22 arginine + 20 asparagine + 22 aspartate + 10 cysteine + 31 glutamate + 13 glutamine + 32 glycine + 470 H+ + 16 histidine + 25 isoleucine + 38 leucine + 35 lysine + 7 methionine + 21 phenylalanine + 474 Pi + 20 proline + 43 serine + 25 threonine + 9 tryptophan + 17 tyrosine + 35 valine in the lysosome. LPL phosphorylation, no gene assigned.
- 104 ATP + 208 H2O + thioredoxin => 104 ADP + 8 alanine + 3 asparagine + 7 aspartate + 5 cysteine + 10 glutamate + 5 glutamine + 5 glycine + 109 H+ + histidine + 4 isoleucine + 6 leucine + 12 lysine + 3 methionine + 9 phenylalanine + 104 Pi + 3 proline + 7 serine + 4 threonine + tryptophan + tyrosine + 11 valine in the cytosol. thioredoxin phosphorylation, no gene assigned.
- 165 ATP + 330 H2O + mitothioredoxin => 165 ADP + 11 alanine + 9 arginine + 4 asparagine + 12 aspartate + 3 cysteine + 6 glutamate + 10 glutamine + 10 glycine + 163 H+ + 3 histidine + 9 isoleucine + 15 leucine + 11 lysine + 4 methionine + 6 phenylalanine + 165 Pi + 12 proline + 8 serine + 12 threonine + 2 tryptophan + 2 tyrosine + 17 valine in the cytosol. mitothioredoxin phosphorylation, no gene assigned.

Genes: ALB, CTSA, CTSG, LGMN, CTSZ, CTSH, CTSC, CTSD, CTSL, CTSV, CTSK, CTSS, CTSB, TPP1, CTSW, CTSF, CTSE, CTSO

Subsystem: Protein degradation